A KEGG organism pathway
Organism: Mariniplasma anaerobium (Prokaryotes > Bacteria > Mycoplasmatota > Mariniplasma)
Projected from a reference pathway through KEGG orthologs, so not all of it need apply to this organism.

## Reaction sequence 1
(1) D-Glucose 1-phosphate => dTDP-glucose. dTTP + D-Glucose 1-phosphate <=> Diphosphate + dTDP-glucose (R02328, EC 2.7.7.24). Catalysed by glucose-1-phosphate thymidylyltransferase: rmlA (MPAN_009810).
(2) dTDP-glucose => dTDP-4-oxo-6-deoxy-D-glucose. dTDP-glucose <=> dTDP-4-oxo-6-deoxy-D-glucose + H2O (R06513, EC 4.2.1.46). Catalysed by dTDP-glucose 4,6-dehydratase: MPAN_009780.
(3) dTDP-4-oxo-6-deoxy-D-glucose <=> dTDP-4-dehydro-beta-L-rhamnose (R06514, EC 5.1.3.13). Catalysed by dTDP-4-dehydrorhamnose 3,5-epimerase: MPAN_009800.
(4) dTDP-4-dehydro-beta-L-rhamnose => dTDP-L-rhamnose. dTDP-L-rhamnose + NADP+ <=> dTDP-4-dehydro-beta-L-rhamnose + NADPH + H+ (R02777, EC 1.1.1.133). Catalysed by dTDP-4-dehydrorhamnose reductase: MPAN_009790.

## Reaction sequence 2
(1) D-Fructose 6-phosphate => D-Glucosamine 6-phosphate. L-Glutamine + D-Fructose 6-phosphate <=> L-Glutamate + D-Glucosamine 6-phosphate (R00768, EC 2.6.1.16). Catalysed by glutamine---fructose-6-phosphate transaminase (isomerizing): glmS (MPAN_009770).
(2) D-Glucosamine 6-phosphate => alpha-D-Glucosamine 1-phosphate. alpha-D-Glucosamine 1-phosphate <=> D-Glucosamine 6-phosphate (R02060, EC 5.4.2.10). Catalysed by phosphoglucosamine mutase: glmM (MPAN_009760).
(3) alpha-D-Glucosamine 1-phosphate => N-Acetyl-alpha-D-glucosamine 1-phosphate. Acetyl-CoA + alpha-D-Glucosamine 1-phosphate <=> CoA + N-Acetyl-alpha-D-glucosamine 1-phosphate (R05332, EC 2.3.1.157). Catalysed by bifunctional UDP-N-acetylglucosamine pyrophosphorylase / glucosamine-1-phosphate N-acetyltransferase: glmU (MPAN_009750).
(4) N-Acetyl-alpha-D-glucosamine 1-phosphate => UDP-N-acetyl-alpha-D-glucosamine. UTP + N-Acetyl-alpha-D-glucosamine 1-phosphate <=> Diphosphate + UDP-N-acetyl-alpha-D-glucosamine (R00416, EC 2.7.7.23). Catalysed by bifunctional UDP-N-acetylglucosamine pyrophosphorylase / glucosamine-1-phosphate N-acetyltransferase: glmU.

## Reaction sequence 3
(1) alpha-D-Glucose => alpha-D-Glucose 6-phosphate. ATP + alpha-D-Glucose <=> ADP + alpha-D-Glucose 6-phosphate (R01786, EC 2.7.1.2). Catalysed by glucokinase: glcK (MPAN_002190).
(2) alpha-D-Glucose 6-phosphate => D-Glucose 1-phosphate. D-Glucose 1-phosphate <=> alpha-D-Glucose 6-phosphate (R00959, EC 5.4.2.2). Catalysed by phosphoglucomutase: pgcA (MPAN_009300).
(3) D-Glucose 1-phosphate => UDP-glucose. UTP + D-Glucose 1-phosphate <=> Diphosphate + UDP-glucose (R00289, EC 2.7.7.9). Catalysed by UTP--glucose-1-phosphate uridylyltransferase: gtaB (MPAN_000140).

## Reaction sequence 4
(1) alpha-D-Galactose => alpha-D-Galactose 1-phosphate. ATP + alpha-D-Galactose <=> ADP + alpha-D-Galactose 1-phosphate (R01092, EC 2.7.1.6). Catalysed by galactokinase: galK (MPAN_001520).
(2) alpha-D-Galactose 1-phosphate => UDP-alpha-D-galactose. UDP-glucose + alpha-D-Galactose 1-phosphate <=> D-Glucose 1-phosphate + UDP-alpha-D-galactose (R00955, EC 2.7.7.12). Catalysed by UDPglucose--hexose-1-phosphate uridylyltransferase: galT (MPAN_001530).

## Reaction sequence 5 (genes listed for only part of it)
(1) UDP-N-acetyl-alpha-D-glucosamine => UDP-N-acetyl-2-amino-2-deoxy-D-glucuronate. UDP-N-acetyl-alpha-D-glucosamine + 2 NAD+ + H2O <=> UDP-N-acetyl-2-amino-2-deoxy-D-glucuronate + 2 NADH + 2 H+ (R00421, EC 1.1.1.136). Catalysed by UDP-N-acetyl-D-glucosamine/UDP-N-acetyl-D-galactosamine dehydrogenase: wbtE (MPAN_009870).
(2) UDP-N-acetyl-2-amino-2-deoxy-D-glucuronate <=> UDP-N-acetyl-D-galactosaminuronic acid. Reaction R08706. No gene is listed for this step.
(3) From the substrate of step 1: UDP-N-acetyl-alpha-D-glucosamine <=> UDP-N-acetyl-D-galactosamine. Reaction R00418. No gene is listed for this step.
(4) UDP-N-acetyl-D-galactosamine => UDP-N-acetyl-D-galactosaminuronic acid. UDP-N-acetyl-D-galactosamine + 2 NAD+ + H2O <=> UDP-N-acetyl-D-galactosaminuronic acid + 2 NADH + 2 H+ (R06894, EC 1.1.1.-). Catalysed by UDP-N-acetyl-D-glucosamine/UDP-N-acetyl-D-galactosamine dehydrogenase: wbtE.

## Further reactions
D-Fructose 6-phosphate <=> D-Mannose 6-phosphate. D-Mannose 6-phosphate <=> D-Fructose 6-phosphate (R00772, EC 5.3.1.8). Catalysed by mannose-6-phosphate isomerase: MPAN_010710.
1,6-Anhydro-N-acetyl-beta-muramate => N-Acetylmuramic acid 6-phosphate. ATP + 1,6-Anhydro-N-acetyl-beta-muramate + H2O <=> ADP + N-Acetylmuramic acid 6-phosphate (R12755, EC 2.7.1.170). Catalysed by anhydro-N-acetylmuramic acid kinase: anmK (MPAN_017280).
UDP-glucose <=> UDP-alpha-D-galactose (R00291, EC 5.1.3.2). Catalysed by UDP-glucose 4-epimerase: galE (MPAN_009530).
D-Glucose 1-phosphate => ADP-glucose. ATP + D-Glucose 1-phosphate <=> Diphosphate + ADP-glucose (R00948, EC 2.7.7.27). Catalysed by glucose-1-phosphate adenylyltransferase: glgC (MPAN_007340).
alpha-D-Glucose 6-phosphate <=> D-Fructose 6-phosphate (R13199, EC 5.3.1.9). Catalysed by glucose-6-phosphate isomerase: pgi (MPAN_000430).

The pathway described above: Biosynthesis of nucleotide sugars - Mariniplasma anaerobium
KEGG pathway manr01250
Class: Pathway map

## Modules complete in this genome
UDP-Glc biosynthesis, Glc => UDP-Glc (M00549)
UDP-Gal biosynthesis, Gal => UDP-Gal (M00554)
dTDP-L-Rha biosynthesis, Glc-1P => dTDP-L-Rha (M00793)
UDP-GlcNAc biosynthesis, prokaryotes, Fru-6P => UDP-GlcNAc (M00909)
